Lactobacillus kunkeei strain LAdo (Tjmoutinho/Lactobacillus): Fatty acid biosynthesis
Organism: Apilactobacillus kunkeei
18 reactions and 4 genes.
The model file names no subsystems; reactions are grouped by the subsystem or pathway that their identifiers have in BiGG, VMH, KEGG or MetaCyc, so a group may be only a fragment of its pathway.

- NADH + 2 H+ + (2E)-Dodecenoyl-[acp] -> NAD + Dodecanoyl-ACP in the cytosol. Dodecanoyl-[acyl-carrier protein]:malonyl-CoA C-acyltransferase(decarboxylating, oxoacyl- and enoyl-reducing) (EC 1.3.1.9, 2.3.1.86), encoded by 148814_._14_._peg_._1090.
- Dodecanoyl-ACP + Malonyl-acyl-carrierprotein- -> CO2 + 3-oxotetradecanoyl-acp + ACP in the cytosol. dodecanoyl-[acyl-carrier-protein]:malonyl-[acyl-carrier-protein] C-acyltransferase (decarboxylating) (EC 2.3.1.179, 2.3.1.180, 2.3.1.41), encoded by 148814_._14_._peg_._1087 and 148814_._14_._peg_._1099.
- CoA + H+ + hexadecanoyl-acp <-> Palmitoyl-CoA + ACP in the cytosol. [Acyl-carrier-protein] acetyltransferase, encoded by 148814_._14_._peg_._1097.
- H+ + Malonyl-CoA + ACP <-> CoA + Malonyl-acyl-carrierprotein- in the cytosol. Malonyl-CoA:[acyl-carrier-protein] S-malonyltransferase (EC 2.3.1.39, 2.3.1.85, 2.3.1.86), encoded by 148814_._14_._peg_._1097.
- Butyryl-ACP + Malonyl-acyl-carrierprotein- -> CO2 + 3-Oxohexanoyl-[acp] + ACP in the cytosol. butyryl-[acyl-carrier protein]:malonyl-[acyl-carrier-protein] C-acyltransferase (decarboxylating) (EC 2.3.1.179, 2.3.1.180, 2.3.1.41), encoded by 148814_._14_._peg_._1087 and 148814_._14_._peg_._1099.
- Acetyl-CoA + ACP <-> CoA + Acetyl-ACP in the cytosol. acetyl-CoA:[acyl-carrier-protein] S-acetyltransferase (EC 2.3.1.179, 2.3.1.180, 2.3.1.38), encoded by 148814_._14_._peg_._1087 and 148814_._14_._peg_._1099.
- Malonyl-acyl-carrierprotein- + Acetyl-ACP -> CO2 + Acetoacetyl-ACP + ACP in the cytosol. Acyl-[acyl-carrier-protein]:malonyl-[acyl-carrier-protein] C-acyltransferase (decarboxylating) (EC 2.3.1.179, 2.3.1.180, 2.3.1.41), encoded by 148814_._14_._peg_._1087 and 148814_._14_._peg_._1099.
- H+ + Hexanoyl-ACP + Malonyl-acyl-carrierprotein- -> CO2 + 3-oxooctanoyl-acp + ACP in the cytosol. hexanoyl-[acyl-carrier protein]:malonyl-[acyl-carrier-protein] C-acyltransferase (decarboxylating) (EC 2.3.1.179, 2.3.1.180, 2.3.1.41), encoded by 148814_._14_._peg_._1087 and 148814_._14_._peg_._1099.
- Decanoyl-ACP + Malonyl-acyl-carrierprotein- -> CO2 + 3-oxododecanoyl-acp + ACP in the cytosol. Decanoyl-[acyl-carrier protein]:malonyl-[acyl-carrier-protein] C-acyltransferase (decarboxylating) (EC 2.3.1.179, 2.3.1.180, 2.3.1.41), encoded by 148814_._14_._peg_._1087 and 148814_._14_._peg_._1099.
- Myristoyl-ACP + Malonyl-acyl-carrierprotein- -> CO2 + 3-oxohexadecanoyl-acp + ACP in the cytosol. Tetradecanoyl-[acyl-carrier protein]:malonyl-[acyl-carrier-protein] C-acyltransferase (decarboxylating) (EC 2.3.1.179, 2.3.1.180, 2.3.1.41), encoded by 148814_._14_._peg_._1087 and 148814_._14_._peg_._1099.
- Octanoyl-ACP + Malonyl-acyl-carrierprotein- -> CO2 + 3-oxodecanoyl-acp + ACP in the cytosol. Octanoyl-[acyl-carrier protein]:malonyl-[acyl-carrier-protein] C-acyltransferase (decarboxylating) (EC 2.3.1.179, 2.3.1.180, 2.3.1.41), encoded by 148814_._14_._peg_._1087 and 148814_._14_._peg_._1099.
- NADH + 2 H+ + (2E)-Decenoyl-[acp] -> NAD + Decanoyl-ACP in the cytosol. Decanoyl-[acyl-carrier protein]:malonyl-CoA C-acyltransferase(decarboxylating, oxoacyl- and enoyl-reducing) (EC 1.3.1.9, 2.3.1.86), encoded by 148814_._14_._peg_._1090.
- NADH + 2 H+ + But-2-enoyl-[acyl-carrier protein] -> NAD + Butyryl-ACP in the cytosol. Butyryl-[acyl-carrier protein]:malonyl-CoA C-acyltransferase(decarboxylating, oxoacyl- and enoyl-reducing) (EC 1.3.1.9, 2.3.1.86), encoded by 148814_._14_._peg_._1090.
- NADH + H+ + (2E)-Octadecenoyl-[acp] <-> NAD + Stearoyl-[acyl-carrier protein] in the cytosol. rxn07579 (EC 1.3.1.-, 1.3.1.9), encoded by 148814_._14_._peg_._1090.
- NADH + H+ + (2E)-Octenoyl-[acp] -> NAD + Octanoyl-ACP in the cytosol. Octanoyl-[acyl-carrier protein]:malonyl-CoA C-acyltransferase(decarboxylating, oxoacyl- and enoyl-reducing) (EC 1.3.1.9, 2.3.1.86), encoded by 148814_._14_._peg_._1090.
- NADH + H+ + (2E)-Hexadecenoyl-[acp] -> NAD + hexadecanoyl-acp in the cytosol. Hexadecanoyl-[acyl-carrier protein]:malonyl-CoA C-acyltransferase(decarboxylating, oxoacyl- and enoyl-reducing) (EC 1.3.1.9, 2.3.1.86), encoded by 148814_._14_._peg_._1090.
- NADH + 2 H+ + (2E)-Tetradecenoyl-[acp] -> NAD + Myristoyl-ACP in the cytosol. Tetradecanoyl-[acyl-carrier protein]:malonyl-CoA C-acyltransferase(decarboxylating, oxoacyl- and enoyl-reducing) (EC 1.3.1.9, 2.3.1.86), encoded by 148814_._14_._peg_._1090.
- NADH + H+ + (2E)-Hexenoyl-[acp] -> NAD + Hexanoyl-ACP in the cytosol. Hexanoyl-[acyl-carrier protein]:malonyl-CoA C-acyltransferase(decarboxylating, oxoacyl- and enoyl-reducing) (EC 1.3.1.9, 2.3.1.86), encoded by 148814_._14_._peg_._1090.

Genes: 148814_._14_._peg_._1087, 148814_._14_._peg_._1099, 148814_._14_._peg_._1090, 148814_._14_._peg_._1097